Integrated stress response (ISR) signaling pathway - Enterococcus sp. CR-Ec1
KEGG pathway eni04156
Organism: Enterococcus sp. CR-Ec1 (Prokaryotes > Bacteria > Bacilli > Enterococcus)
The steps and any description are KEGG's general ones. This genome's genes are matched to them by orthology.
Only part of this genome's gene assignments is listed here.
Class: Cellular Processes > Cell growth and death

Genes
  CXM95_09780: molecular chaperone DnaK [K04043]
  groL (CXM95_04120): chaperonin GroEL [K04077; EC 5.6.1.7]
